One subsystem of Model Exported from COBRA Toolbox (emilpaulitz/PCM), a genome-scale metabolic model of an organism or community that the file does not name: 5 reactions and 3 genes.

- [PR010401] Phytyl_diphosphate + 2-Carboxy-1,4-naphthoquinone + 0.865382 prot_Q0WUA3 → Diphosphate, Pyrophosphate + 2-Phytyl-1,4-naphthoquinone + CO2, carbon dioxide in the chloroplast. phytyl-diphosphate:2-carboxy-1,4-naphthoquinone phytyltransferase (EC 2.5.1.130), encoded by At1g60600. Evidence and GPR from Uniprot or BRENDA
- NADPH + H+, proton + 2-Phytyl-1,4-naphthoquinone + 1.78686 prot_Q8GXR9 → NADP+ + Demethylphylloquinol in the chloroplast. NADPH:demethylphylloquinone oxidoreductase (EC 1.6.5.12), encoded by At5g08740.
- Demethylphylloquinol + S-Adenosylmethionine + 18.3403 prot_Q3ED65 → H+, proton + Phylloquinol + Adenosylhomocysteine in the chloroplast. S-adenosyl-L-methionine:2-phytyl-1,4-naphthoquinol C-methyltransferase (EC 2.1.1.329), encoded by At1g23360.
- H+, proton + Phylloquinol + Adenosylhomocysteine + 18.3403 prot_Q3ED65 → Demethylphylloquinol + S-Adenosylmethionine in the chloroplast. S-adenosyl-L-methionine:2-phytyl-1,4-naphthoquinol C-methyltransferase (reversible) (EC 2.1.1.329), encoded by At1g23360.
- NADP+ + Demethylphylloquinol + 3.08091 prot_Q8GXR9 → NADPH + H+, proton + 2-Phytyl-1,4-naphthoquinone in the chloroplast. NADPH:demethylphylloquinone oxidoreductase (reversible) (EC 1.6.5.12), encoded by At5g08740.

Genes: At1g23360, At5g08740, At1g60600

Subsystem: MetaCyc:phylloquinol biosynthesis